Path2Models BMID000000142788: Propanoate metabolism
Organism: Bordetella bronchiseptica 253
21 reactions and 47 genes.
The model assigns no subsystems; reactions are grouped by the KEGG pathway of their KEGG reaction, so a group may be only a fragment of its pathway. Arrows are two-way because the pipeline did not curate directions.

- CoA + acetoacetyl-CoA(4-) <-> 2 acetyl-CoA(4-) in the intracellular. Acetyl-CoA:acetyl-CoA C-acetyltransferase (EC 2.3.1.16, 2.3.1.9), encoded by BN112_0577 or BN112_0942 or BN112_1167 or BN112_1720 or BN112_2770 or BN112_2825 or BN112_2875 or BN112_3478 or BN112_4165 or BN112_4817.
- H(+) + malonyl-CoA(5-) <-> CO(2) + acetyl-CoA(4-) in the intracellular. malonyl-CoA carboxy-lyase (acetyl-CoA-forming) (EC 4.1.1.9), encoded by BN112_1164.
- CoA + 3-oxopropanoate + NAD(+) <-> NADH(2-) + CO(2) + acetyl-CoA(4-) in the intracellular. 3-Oxopropanoate:NAD+ oxidoreductase (decarboxylating, CoA-acetylating) (EC 1.2.1.-, 1.2.1.18, 1.2.1.27), encoded by BN112_0738 or BN112_2574 or BN112_4683.
- CO(2) + acetyl-CoA(4-) + NADPH <-> CoA + 3-oxopropanoate + NADP(+) in the intracellular. 3-Oxopropanoate:NADP+ oxidoreductase (decarboxylating, CoA-acetylating) (EC 1.2.1.-, 1.2.1.18), encoded by BN112_0738 or BN112_2574 or BN112_4683.
- 3-oxopropanoate + L-alanine zwitterion <-> beta-alanine zwitterion + pyruvate in the intracellular. L-Alanine:3-oxopropanoate aminotransferase (EC 2.6.1.18), encoded by BN112_2573 or BN112_1635.
- 3-oxopropanoate + L-glutamate <-> beta-alanine zwitterion + 2-oxoglutarate in the intracellular. beta-alanine:2-oxoglutarate aminotransferase (EC 2.6.1.19, 2.6.1.55), encoded by BN112_1635 or BN112_2573.
- pyruvate + succinate(2-) <-> (2S,3R)-3-hydroxybutane-1,2,3-tricarboxylate in the intracellular. (2S,3R)-3-hydroxybutane-1,2,3-tricarboxylate pyruvate-lyase (succinate-forming) (EC 4.1.3.30), encoded by BN112_4731.
- (2S,3R)-3-hydroxybutane-1,2,3-tricarboxylate <-> (Z)-but-2-ene-1,2,3-tricarboxylate + H2O in the intracellular. (2S,3R)-3-Hydroxybutane-1,2,3-tricarboxylate hydro-lyase (EC 4.2.1.99), encoded by BN112_1665.
- (2R,3S)-2-methylcitrate <-> (Z)-but-2-ene-1,2,3-tricarboxylate + H2O in the intracellular. 2-Hydroxybutane-1,2,3-tricarboxylate hydro-lyase (EC 4.2.1.79), encoded by BN112_4727.
- H(+) + malonyl-CoA(5-) + NADPH <-> CoA + 3-oxopropanoate + NADP(+) in the intracellular. 3-oxopropanoate:NADP+ oxidoreductase (CoA-malonylating) (EC 1.2.1.-, 1.2.1.18, 1.2.1.75), encoded by BN112_0738 or BN112_2574 or BN112_4683.
- H(+) + malonyl-CoA(5-) + ADP + phosphate <-> acetyl-CoA(4-) + ATP + bicarbonate in the intracellular. Acetyl-CoA:carbon-dioxide ligase (ADP-forming) (EC 6.4.1.2), encoded by BN112_0505 or BN112_1778 or BN112_1884 or BN112_1890 or BN112_3687 or BN112_3688 or BN112_4032 or BN112_4033 or BN112_4643.
- CoA + NAD(+) + (S)-methylmalonate semialdehyde <-> NADH(2-) + CO(2) + propionyl-CoA(4-) in the intracellular. (S)-Methylmalonate semialdehyde:NAD+ oxidoreductase (CoA-propanoylating) (EC 1.2.1.27), encoded by BN112_0738 or BN112_2574 or BN112_4683.
- H(+) + NADH(2-) + (R)-methylmalonyl-CoA(5-) <-> CoA + NAD(+) + (S)-methylmalonate semialdehyde in the intracellular. 3-Oxopropanoate:NAD+ oxidoreductase (decarboxylating, CoA-acetylating) (EC 1.2.1.18), encoded by BN112_0738 or BN112_2574 or BN112_4683.
- H(+) + NADH(2-) + 2-oxobutanoate <-> 2-hydroxybutyrate + NAD(+) in the intracellular. 2-Hydroxybutyrate:NAD+ oxidoreductase (EC 1.1.1.27), encoded by BN112_3898.
- CoA + propanoyl phosphate <-> propionyl-CoA(4-) + phosphate in the intracellular. propanoyl-CoA:phosphate propanoyltransferase (EC 2.3.1.8, 2.3.1.n10), encoded by BN112_2074.
- H(+) + AMP + propionyl-CoA(4-) <-> CoA + propanoyl-AMP(1-) in the intracellular. Propionyladenylate:CoA propionyltransferase (EC 6.2.1.1, 6.2.1.17), encoded by BN112_4687 or BN112_2301 or BN112_2824 or BN112_4690 or BN112_4721.
- H(+) + ATP + propionate <-> diphosphate(3-) + propanoyl-AMP(1-) in the intracellular. ATP:propanoate adenylyltransferase (EC 2.8.3.1, 6.2.1.1, 6.2.1.17), encoded by BN112_4687 or BN112_2301 or BN112_2824 or BN112_4690 or BN112_4721.
- H2O + acryloyl-CoA(4-) <-> 3-hydroxypropanoyl-CoA(4-) in the intracellular. 3-Hydroxypropionyl-CoA hydro-lyase (EC 4.2.1.116, 4.2.1.17), encoded by BN112_1721 or BN112_2326 or BN112_2673 or BN112_2810 or BN112_3050 or BN112_3809 or BN112_3834 or BN112_3939 or BN112_4321.
- ATP + propionate <-> propanoyl phosphate + ADP in the intracellular. ATP:propanoate phosphotransferase (EC 2.7.2.1, 2.7.2.15), encoded by BN112_2075.
- ADP + phosphate + succinyl-CoA(5-) <-> CoA + succinate(2-) + ATP in the intracellular. Succinate:CoA ligase (ADP-forming) (EC 6.2.1.4, 6.2.1.5), encoded by BN112_1435 or BN112_1436.
- H(+) + CoA + succinate(2-) + GTP <-> GDP(2-) + phosphate + succinyl-CoA(5-) in the intracellular. Succinate:CoA ligase (GDP-forming) (EC 6.2.1.4), encoded by BN112_1435 or BN112_1436.

Genes: BN112_1435, BN112_1436, BN112_0577, BN112_0942, BN112_1167, BN112_1720, BN112_2770, BN112_2825, BN112_2875, BN112_3478, BN112_4165, BN112_4817, BN112_0738, BN112_2574, BN112_4683, BN112_1721, BN112_2326, BN112_2673, BN112_2810, BN112_3050, BN112_3809, BN112_3834, BN112_3939, BN112_4321, BN112_1164, BN112_2573, BN112_1635, BN112_0505, BN112_1778, BN112_1884, BN112_1890, BN112_3687, BN112_3688, BN112_4032, BN112_4033, BN112_4643, BN112_2074, BN112_4727, BN112_1665, BN112_4687, BN112_2301, BN112_2824, BN112_4690, BN112_4721, BN112_2075, BN112_4731, BN112_3898